Pathway: Carbon metabolism - Halorhodospira halochloris
KEGG pathway hhk01200
Organism: Halorhodospira halochloris (Prokaryotes > Bacteria > other Gammaproteobacteria > Halorhodospira)
Projected from a reference pathway through KEGG orthologs, so not all of it need apply to this organism.
Class: Pathway map

Carbon metabolism is the most basic aspect of life. This map presents an overall view of central carbon metabolism, where the number of carbons is shown for each compound denoted by a circle, excluding a cofactor (CoA, CoM, THF, or THMPT) that is replaced by an asterisk. The map contains carbon utilization pathways of glycolysis (map00010), pentose phosphate pathway (map00030), and citrate cycle (map00020), and six known carbon fixation pathways (map00710 and map00720) as well as some pathways of methane metabolism (map00680). The six carbon fixation pathways are: (1) reductive pentose phosphate cycle (Calvin cycle) in plants and cyanobacteria that perform oxygenic photosynthesis, (2) reductive citrate cycle in photosynthetic green sulfur bacteria and some chemolithoautotrophs, (3) 3-hydroxypropionate bi-cycle in photosynthetic green nonsulfur bacteria, two variants of 4-hydroxybutyrate pathways in Crenarchaeota called (4) hydroxypropionate-hydroxybutyrate cycle and (5) dicarboxylate-hydroxybutyrate cycle, and (6) reductive acetyl-CoA pathway in methanogenic bacteria.

Reductive pentose phosphate cycle (Calvin cycle) (module M00165, complete in this genome):
1) CO2 + D-Ribulose 1,5-bisphosphate => 3-Phospho-D-glycerate. D-Ribulose 1,5-bisphosphate + CO2 + H2O <=> 2 3-Phospho-D-glycerate (R00024, EC 4.1.1.39). Catalysed by ribulose-bisphosphate carboxylase large chain: cbbL (HH1059_24670); ribulose-bisphosphate carboxylase small chain: rbcS (HH1059_24660).
2) 3-Phospho-D-glycerate <=> 3-Phospho-D-glyceroyl phosphate. ATP + 3-Phospho-D-glycerate <=> ADP + 3-Phospho-D-glyceroyl phosphate (R01512, EC 2.7.2.3). Catalysed by phosphoglycerate kinase: pgk (HH1059_24620).
3) 3-Phospho-D-glyceroyl phosphate <=> D-Glyceraldehyde 3-phosphate. D-Glyceraldehyde 3-phosphate + Orthophosphate + NAD+ <=> 3-Phospho-D-glyceroyl phosphate + NADH + H+ (R01061, EC 1.2.1.12). Catalysed by glyceraldehyde 3-phosphate dehydrogenase (phosphorylating): gapA (HH1059_02780).
4) D-Glyceraldehyde 3-phosphate <=> Glycerone phosphate (R01015, EC 5.3.1.1). Catalysed by triosephosphate isomerase (TIM): tpiA (HH1059_10610).
5) D-Glyceraldehyde 3-phosphate + Glycerone phosphate <=> D-Fructose 1,6-bisphosphate. D-Fructose 1,6-bisphosphate <=> Glycerone phosphate + D-Glyceraldehyde 3-phosphate (R01068, EC 4.1.2.13). Catalysed by fructose-bisphosphate aldolase, class II: HH1059_24600.
6) D-Fructose 1,6-bisphosphate => D-Fructose 6-phosphate. D-Fructose 1,6-bisphosphate + H2O <=> D-Fructose 6-phosphate + Orthophosphate (R00762, EC 3.1.3.11). Catalysed by fructose-1,6-bisphosphatase I: fbp (HH1059_01420).
7) D-Fructose 6-phosphate + D-Glyceraldehyde 3-phosphate <=> D-Erythrose 4-phosphate + D-Xylulose 5-phosphate (R01067, EC 2.2.1.1). Catalysed by transketolase: tkt2 (HH1059_24630).
8) D-Erythrose 4-phosphate + Glycerone phosphate => Sedoheptulose 1,7-bisphosphate. Sedoheptulose 1,7-bisphosphate <=> Glycerone phosphate + D-Erythrose 4-phosphate (R01829, EC 4.1.2.13). Catalysed by fructose-bisphosphate aldolase, class II: HH1059_24600.
9) From the product of step 7: D-Erythrose 4-phosphate + D-Fructose 6-phosphate <=> Sedoheptulose 7-phosphate + D-Glyceraldehyde 3-phosphate. Sedoheptulose 7-phosphate + D-Glyceraldehyde 3-phosphate <=> D-Erythrose 4-phosphate + D-Fructose 6-phosphate (R08575, EC 2.2.1.2). Catalysed by transaldolase: HH1059_00300.
10) From the product of step 8: Sedoheptulose 1,7-bisphosphate => Sedoheptulose 7-phosphate. Reaction R01845. No gene is listed for this step.
11) Sedoheptulose 7-phosphate + D-Glyceraldehyde 3-phosphate <=> D-Ribose 5-phosphate + D-Xylulose 5-phosphate (R01641, EC 2.2.1.1). Catalysed by transketolase: tkt2.
12) D-Ribose 5-phosphate <=> D-Ribulose 5-phosphate (R01056, EC 5.3.1.6). Catalysed by ribose 5-phosphate isomerase A: rpiA (HH1059_00550).
13) From the product of step 11: D-Xylulose 5-phosphate <=> D-Ribulose 5-phosphate. D-Ribulose 5-phosphate <=> D-Xylulose 5-phosphate (R01529, EC 5.1.3.1). Catalysed by ribulose-phosphate 3-epimerase: rpe (HH1059_24690).
14) D-Ribulose 5-phosphate => D-Ribulose 1,5-bisphosphate. ATP + D-Ribulose 5-phosphate <=> ADP + D-Ribulose 1,5-bisphosphate (R01523, EC 2.7.1.19). Catalysed by phosphoribulokinase: prk (HH1059_24700).

Glycolysis (Embden-Meyerhof pathway), glucose => pyruvate (module M00001, complete in this genome):
1) alpha-D-Glucose => alpha-D-Glucose 6-phosphate. ATP + alpha-D-Glucose <=> ADP + alpha-D-Glucose 6-phosphate (R01786, EC 2.7.1.2). Catalysed by glucokinase: glk (HH1059_00750).
2) alpha-D-Glucose 6-phosphate <=> D-Fructose 6-phosphate (R13199, EC 5.3.1.9). Catalysed by glucose-6-phosphate isomerase: pgi (HH1059_23080).
3) D-Fructose 6-phosphate => D-Fructose 1,6-bisphosphate. ATP + D-Fructose 6-phosphate <=> ADP + D-Fructose 1,6-bisphosphate (R00756, EC 2.7.1.11). Catalysed by ATP-dependent phosphofructokinase / diphosphate-dependent phosphofructokinase: pfp (HH1059_01430).
4) D-Fructose 1,6-bisphosphate <=> Glycerone phosphate + D-Glyceraldehyde 3-phosphate. Reaction R01068 (HH1059_24600), as in step 5 of module M00165.
5) Glycerone phosphate <=> D-Glyceraldehyde 3-phosphate. Reaction R01015 (tpiA), as in step 4 of module M00165.
6) D-Glyceraldehyde 3-phosphate <=> 3-Phospho-D-glyceroyl phosphate. Reaction R01061 (gapA), as in step 3 of module M00165.
7) 3-Phospho-D-glyceroyl phosphate <=> 3-Phospho-D-glycerate. Reaction R01512 (pgk), as in step 2 of module M00165.
8) 3-Phospho-D-glycerate <=> 2-Phospho-D-glycerate. 2-Phospho-D-glycerate <=> 3-Phospho-D-glycerate (R01518, EC 5.4.2.11). Catalysed by 2,3-bisphosphoglycerate-dependent phosphoglycerate mutase: gpmA (HH1059_12590).
9) 2-Phospho-D-glycerate <=> Phosphoenolpyruvate. 2-Phospho-D-glycerate <=> Phosphoenolpyruvate + H2O (R00658, EC 4.2.1.11). Catalysed by enolase 1/2/3: eno (HH1059_07840).
10) Phosphoenolpyruvate => Pyruvate. ATP + Pyruvate <=> ADP + Phosphoenolpyruvate (R00200, EC 2.7.1.40). Catalysed by pyruvate kinase: HH1059_10050, pykA (HH1059_24610).

Citrate cycle (TCA cycle, Krebs cycle) (module M00009, complete in this genome):
1) Acetyl-CoA + Oxaloacetate <=> Citrate. Citrate + CoA <=> Acetyl-CoA + H2O + Oxaloacetate (R00351, EC 2.3.3.1, 2.3.3.5). Catalysed by citrate synthase: gltA (HH1059_02050); 2-methylcitrate synthase: prpC (HH1059_24850).
2) Citrate => Isocitrate. Citrate <=> cis-Aconitate + H2O (R01325, EC 4.2.1.3). Catalysed by aconitate hydratase: HH1059_08150. Then: Isocitrate <=> cis-Aconitate + H2O (R01900, EC 4.2.1.3). Catalysed by aconitate hydratase: HH1059_08150. Alternatively: Citrate <=> Isocitrate (R01324, EC 4.2.1.3). Catalysed by aconitate hydratase: HH1059_08150.
3) Isocitrate => 2-Oxoglutarate. Isocitrate + NADP+ <=> Oxalosuccinate + NADPH + H+ (R01899, EC 1.1.1.42). Catalysed by isocitrate dehydrogenase: HH1059_01670. Then: Oxalosuccinate <=> 2-Oxoglutarate + CO2 (R00268, EC 1.1.1.42). Catalysed by isocitrate dehydrogenase: HH1059_01670. Alternatively: Isocitrate + NADP+ <=> 2-Oxoglutarate + CO2 + NADPH + H+ (R00267, EC 1.1.1.42). Catalysed by isocitrate dehydrogenase: HH1059_01670.
4) 2-Oxoglutarate + Enzyme N6-(lipoyl)lysine => [Dihydrolipoyllysine-residue succinyltransferase] S-succinyldihydrolipoyllysine. 2-Oxoglutarate + Thiamin diphosphate <=> 3-Carboxy-1-hydroxypropyl-ThPP + CO2 (R00621, EC 1.2.4.2). Catalysed by 2-oxoglutarate dehydrogenase E1 component: sucA (HH1059_01060). Then: 3-Carboxy-1-hydroxypropyl-ThPP + Enzyme N6-(lipoyl)lysine <=> [Dihydrolipoyllysine-residue succinyltransferase] S-succinyldihydrolipoyllysine + Thiamin diphosphate (R03316, EC 1.2.4.2). Catalysed by 2-oxoglutarate dehydrogenase E1 component: sucA. Alternatively: 2-Oxoglutarate + Enzyme N6-(lipoyl)lysine <=> [Dihydrolipoyllysine-residue succinyltransferase] S-succinyldihydrolipoyllysine + CO2 (R01700, EC 1.2.4.2). Catalysed by 2-oxoglutarate dehydrogenase E1 component: sucA.
5) [Dihydrolipoyllysine-residue succinyltransferase] S-succinyldihydrolipoyllysine => Succinyl-CoA + Enzyme N6-(dihydrolipoyl)lysine. Succinyl-CoA + Enzyme N6-(dihydrolipoyl)lysine <=> CoA + [Dihydrolipoyllysine-residue succinyltransferase] S-succinyldihydrolipoyllysine (R02570, EC 2.3.1.61). Catalysed by 2-oxoglutarate dehydrogenase E2 component (dihydrolipoamide succinyltransferase): sucB (HH1059_01070).
6) Enzyme N6-(dihydrolipoyl)lysine => Enzyme N6-(lipoyl)lysine. Enzyme N6-(dihydrolipoyl)lysine + NAD+ <=> Enzyme N6-(lipoyl)lysine + NADH + H+ (R07618, EC 1.8.1.4). Catalysed by dihydrolipoyl dehydrogenase: lpdG (HH1059_01080), HH1059_19430, lpdA (HH1059_24570).
7) Succinyl-CoA <=> Succinate. ATP + Succinate + CoA <=> ADP + Orthophosphate + Succinyl-CoA (R00405, EC 6.2.1.5). Catalysed by succinyl-CoA synthetase alpha subunit: sucD (HH1059_02160); succinyl-CoA synthetase beta subunit: sucC (HH1059_02150).
8) Succinate <=> Fumarate. Quinone + Succinate <=> Hydroquinone + Fumarate (R02164, EC 1.3.5.1). Catalysed by succinate dehydrogenase flavoprotein subunit: sdhA (HH1059_05480), HH1059_16110; succinate dehydrogenase iron-sulfur subunit: HH1059_05470, HH1059_16100; succinate dehydrogenase cytochrome b subunit: HH1059_05490, HH1059_16130; succinate dehydrogenase membrane anchor subunit: HH1059_16120.
9) Fumarate <=> (S)-Malate. (S)-Malate <=> Fumarate + H2O (R01082, EC 4.2.1.2). Catalysed by fumarate hydratase, class II: fumC (HH1059_15910).
10) (S)-Malate <=> Oxaloacetate. (S)-Malate + NAD+ <=> Oxaloacetate + NADH + H+ (R00342, EC 1.1.1.37). Catalysed by malate dehydrogenase: mdh (HH1059_21990).

Glyoxylate cycle (module M00012, complete in this genome):
1) Acetyl-CoA + Oxaloacetate <=> Citrate. Reaction R00351 (gltA, prpC), as in step 1 of module M00009.
2) Citrate => cis-Aconitate. Reaction R01325 (HH1059_08150), as in step 2 of module M00009.
3) cis-Aconitate => Isocitrate. Reaction R01900 (HH1059_08150), as in step 2 of module M00009.
4) Isocitrate => Glyoxylate. Isocitrate <=> Succinate + Glyoxylate (R00479, EC 4.1.3.1). Catalysed by isocitrate/methylisocitrate lyase: aceA (HH1059_08190).
5) Acetyl-CoA + Glyoxylate <=> (S)-Malate. (S)-Malate + CoA <=> Acetyl-CoA + H2O + Glyoxylate (R00472, EC 2.3.3.9). Catalysed by malate synthase: glcB (HH1059_02080).
6) (S)-Malate <=> Oxaloacetate. Reaction R00342 (mdh), as in step 10 of module M00009.

Glycine cleavage system (module M00621, complete in this genome):
1) Glycine + Lipoylprotein <=> [Protein]-S8-aminomethyldihydrolipoyllysine + CO2 (R03425, EC 1.4.4.2). Catalysed by glycine cleavage system P protein (glycine dehydrogenase) subunit 1: gcvPA (HH1059_00340); glycine cleavage system P protein (glycine dehydrogenase) subunit 2: gcvPB (HH1059_00330).
2) [Protein]-S8-aminomethyldihydrolipoyllysine + Tetrahydrofolate <=> Dihydrolipoylprotein + 5,10-Methylenetetrahydrofolate + Ammonia (R04125, EC 2.1.2.10). Catalysed by glycine cleavage system T protein (aminomethyltransferase): gcvT (HH1059_00360).
3) Dihydrolipoylprotein => Lipoylprotein. Dihydrolipoylprotein + NAD+ <=> Lipoylprotein + NADH + H+ (R03815, EC 1.8.1.4). Catalysed by dihydrolipoyl dehydrogenase: lpdG, HH1059_19430, lpdA.
4) From the substrate of step 2: Glycine + Tetrahydrofolate => Ammonia + 5,10-Methylenetetrahydrofolate. Glycine + Tetrahydrofolate + NAD+ <=> 5,10-Methylenetetrahydrofolate + Ammonia + CO2 + NADH + H+ (R01221, EC 1.4.1.27). Catalysed by glycine cleavage system P protein (glycine dehydrogenase) subunit 1: gcvPA; glycine cleavage system P protein (glycine dehydrogenase) subunit 2: gcvPB; dihydrolipoyl dehydrogenase: lpdG, HH1059_19430, lpdA; glycine cleavage system T protein (aminomethyltransferase): gcvT; glycine cleavage system H protein: gcvH (HH1059_00350).

Serine biosynthesis, glycerate-3P => serine (module M00020, complete in this genome):
1) 3-Phospho-D-glycerate => 3-Phosphonooxypyruvate. 3-Phospho-D-glycerate + NAD+ <=> 3-Phosphonooxypyruvate + NADH + H+ (R01513, EC 1.1.1.95). Catalysed by D-3-phosphoglycerate dehydrogenase / 2-oxoglutarate reductase: HH1059_04260, HH1059_05640.
2) 3-Phosphonooxypyruvate => O-Phospho-L-serine. O-Phospho-L-serine + 2-Oxoglutarate <=> 3-Phosphonooxypyruvate + L-Glutamate (R04173, EC 2.6.1.52). Catalysed by phosphoserine aminotransferase: serC (HH1059_05630).
3) O-Phospho-L-serine => L-Serine. O-Phospho-L-serine + H2O <=> L-Serine + Orthophosphate (R00582, EC 3.1.3.3). Catalysed by phosphoserine phosphatase: HH1059_06420; phosphoserine / homoserine phosphotransferase: thrH (HH1059_08280).

Pyruvate oxidation, pyruvate => acetyl-CoA (module M00307, complete in this genome):
1) Pyruvate + Thiamin diphosphate => 2-(alpha-Hydroxyethyl)thiamine diphosphate. Pyruvate + Thiamin diphosphate <=> 2-(alpha-Hydroxyethyl)thiamine diphosphate + CO2 (R00014, EC 1.2.4.1). Catalysed by pyruvate dehydrogenase E1 component: aceE (HH1059_24590).
2) 2-(alpha-Hydroxyethyl)thiamine diphosphate + Enzyme N6-(lipoyl)lysine <=> [Dihydrolipoyllysine-residue acetyltransferase] S-acetyldihydrolipoyllysine + Thiamin diphosphate (R03270, EC 1.2.4.1). Catalysed by pyruvate dehydrogenase E1 component: aceE.
3) [Dihydrolipoyllysine-residue acetyltransferase] S-acetyldihydrolipoyllysine => Acetyl-CoA + Enzyme N6-(dihydrolipoyl)lysine. Acetyl-CoA + Enzyme N6-(dihydrolipoyl)lysine <=> CoA + [Dihydrolipoyllysine-residue acetyltransferase] S-acetyldihydrolipoyllysine (R02569, EC 2.3.1.12). Catalysed by pyruvate dehydrogenase E2 component (dihydrolipoyllysine-residue acetyltransferase): HH1059_24580.
* Alternative to steps 1-3: Pyruvate => Acetyl-CoA. Pyruvate + CoA + NAD+ <=> Acetyl-CoA + CO2 + NADH + H+ (R00209, EC 1.2.1.104). Catalysed by pyruvate dehydrogenase E1 component: aceE; dihydrolipoyl dehydrogenase: lpdG, HH1059_19430, lpdA; pyruvate dehydrogenase E2 component (dihydrolipoyllysine-residue acetyltransferase): HH1059_24580. Alternatively: 2 Reduced ferredoxin + Acetyl-CoA + CO2 + 2 H+ <=> 2 Oxidized ferredoxin + Pyruvate + CoA (R01196, EC 1.2.7.1). Catalysed by pyruvate-ferredoxin/flavodoxin oxidoreductase: HH1059_07950. Alternatively: Pyruvate + CoA + Oxidized flavodoxin <=> Acetyl-CoA + CO2 + Reduced flavodoxin (R10866, EC 1.2.8.1). Catalysed by pyruvate-ferredoxin/flavodoxin oxidoreductase: HH1059_07950.
4) Enzyme N6-(dihydrolipoyl)lysine => Enzyme N6-(lipoyl)lysine. Reaction R07618 (lpdG, HH1059_19430, lpdA), as in step 6 of module M00009.

Cysteine biosynthesis, serine => cysteine (module M00021, complete in this genome):
1) L-Serine => O-Acetyl-L-serine. L-Serine + Acetyl-CoA <=> O-Acetyl-L-serine + CoA (R00586, EC 2.3.1.30). Catalysed by serine O-acetyltransferase: cysE (HH1059_10330).
2) O-Acetyl-L-serine + Hydrogen sulfide => L-Cysteine. O-Acetyl-L-serine + Hydrogen sulfide <=> L-Cysteine + Acetate (R00897, EC 2.5.1.47). Catalysed by cysteine synthase: HH1059_05750, cysM (HH1059_14850).

Phosphate acetyltransferase-acetate kinase pathway, acetyl-CoA => acetate (module M00579, complete in this genome):
1) Acetyl-CoA <=> Acetyl phosphate. Acetyl-CoA + Orthophosphate <=> CoA + Acetyl phosphate (R00230, EC 2.3.1.8). Catalysed by phosphate acetyltransferase: HH1059_17910.
2) Acetyl phosphate <=> Acetate. ATP + Acetate <=> ADP + Acetyl phosphate (R00315, EC 2.7.2.1). Catalysed by acetate kinase: ackA (HH1059_17900).

Reductive citrate cycle (Arnon-Buchanan cycle) (module M00173, partly present):
1) Acetyl-CoA <=> Pyruvate. Reaction R01196 (HH1059_07950), as in the alternative to steps 1-3 of module M00307. Alternatively: Reaction R10866 (HH1059_07950), as in the alternative to steps 1-3 of module M00307.
2) Pyruvate => Phosphoenolpyruvate. ATP + Pyruvate + H2O <=> AMP + Phosphoenolpyruvate + Orthophosphate (R00199, EC 2.7.9.2). Catalysed by pyruvate, water dikinase: ppsA (HH1059_06970).
3) Phosphoenolpyruvate => Oxaloacetate. Orthophosphate + Oxaloacetate <=> H2O + Phosphoenolpyruvate + CO2 (R00345, EC 4.1.1.31). Catalysed by phosphoenolpyruvate carboxylase: ppc_1 (HH1059_01660), ppc_2 (HH1059_13220).
* Alternative to steps 2-3: Pyruvate => Oxaloacetate. ATP + Pyruvate + HCO3- <=> ADP + Orthophosphate + Oxaloacetate (R00344, EC 6.4.1.1). Catalysed by pyruvate carboxylase: pycA (HH1059_19800).
4) Oxaloacetate <=> (S)-Malate. Reaction R00342 (mdh), as in step 10 of module M00009.
5) (S)-Malate <=> Fumarate. Reaction R01082 (fumC), as in step 9 of module M00009.
6) Fumarate <=> Succinate. Reaction R02164 (sdhA, HH1059_16110, HH1059_05470, HH1059_16100, HH1059_05490, HH1059_16130, HH1059_16120), as in step 8 of module M00009.
7) Succinate <=> Succinyl-CoA. Reaction R00405 (sucD, sucC), as in step 7 of module M00009.
8) Succinyl-CoA <=> 2-Oxoglutarate. Reaction R01197. No gene is listed for this step.
9) 2-Oxoglutarate <=> Isocitrate. Reaction R00267 (HH1059_01670), as in step 3 of module M00009.
10) Isocitrate => cis-Aconitate. Reaction R01900 (HH1059_08150), as in step 2 of module M00009.
11) cis-Aconitate => Citrate. Reaction R01325 (HH1059_08150), as in step 2 of module M00009.
12) Citrate => (3S)-Citryl-CoA. Reaction R01322. No gene is listed for this step.
13) (3S)-Citryl-CoA => Oxaloacetate + Acetyl-CoA. Reaction R00354. No gene is listed for this step.

Formaldehyde assimilation, serine pathway (module M00346, partly present):
1) Glycine => L-Serine. 5,10-Methylenetetrahydrofolate + Glycine + H2O <=> Tetrahydrofolate + L-Serine (R00945, EC 2.1.2.1). Catalysed by glycine hydroxymethyltransferase: glyA2 (HH1059_22670).
2) L-Serine => Hydroxypyruvate. Reaction R00588. No gene is listed for this step.
3) Hydroxypyruvate => D-Glycerate. Reaction R01388. No gene is listed for this step.
4) D-Glycerate => 2-Phospho-D-glycerate. D-Glycerate + ATP <=> 2-Phospho-D-glycerate + ADP (R08572, EC 2.7.1.165). Catalysed by glycerate 2-kinase: HH1059_11280.
5) 2-Phospho-D-glycerate <=> Phosphoenolpyruvate. Reaction R00658 (eno), as in step 9 of module M00001.
6) Phosphoenolpyruvate => Oxaloacetate. Reaction R00345 (ppc_1, ppc_2), as in step 3 of module M00173.
7) Oxaloacetate <=> (S)-Malate. Reaction R00342 (mdh), as in step 10 of module M00009.
8) (S)-Malate => L-Malyl-CoA. Reaction R01256. No gene is listed for this step.
9) L-Malyl-CoA <=> Glyoxylate. Reaction R00473. No gene is listed for this step.
10) Glyoxylate => Glycine. Reaction R00588. No gene is listed for this step.

Further reactions:
* Acetyl-CoA => Malonyl-CoA. ATP + Acetyl-CoA + HCO3- <=> ADP + Orthophosphate + Malonyl-CoA (R00742, EC 6.4.1.2). Catalysed by acetyl-CoA carboxylase, biotin carboxylase subunit: HH1059_01260; acetyl-CoA carboxylase carboxyl transferase subunit alpha: accA (HH1059_07780); acetyl-CoA carboxylase carboxyl transferase subunit beta: accD (HH1059_10250); acetyl-CoA carboxylase biotin carboxyl carrier protein: HH1059_01250.
* Acetoacetyl-CoA <=> Acetyl-CoA. 2 Acetyl-CoA <=> CoA + Acetoacetyl-CoA (R00238, EC 2.3.1.9). Catalysed by acetyl-CoA C-acetyltransferase: thlA (HH1059_14770).
* Acetoacetyl-CoA <=> (R)-3-Hydroxybutanoyl-CoA. (R)-3-Hydroxybutanoyl-CoA + NADP+ <=> Acetoacetyl-CoA + NADPH + H+ (R01977, EC 1.1.1.36). Catalysed by acetoacetyl-CoA reductase: phbB (HH1059_02500).
* (R)-3-Hydroxybutanoyl-CoA <=> Crotonoyl-CoA. (R)-3-Hydroxybutanoyl-CoA <=> Crotonoyl-CoA + H2O (R03027, EC 4.2.1.55). Catalysed by 3-hydroxybutyryl-CoA dehydratase: phaJ (HH1059_24760).
* D-Ribulose 1,5-bisphosphate => 2-Phosphoglycolate + 3-Phospho-D-glycerate. D-Ribulose 1,5-bisphosphate + Oxygen <=> 3-Phospho-D-glycerate + 2-Phosphoglycolate (R03140, EC 4.1.1.39). Catalysed by ribulose-bisphosphate carboxylase large chain: cbbL; ribulose-bisphosphate carboxylase small chain: rbcS.
* Acetate => Acetyl-CoA. ATP + Acetate + CoA <=> AMP + Diphosphate + Acetyl-CoA (R00235, EC 6.2.1.1). Catalysed by acetyl-CoA synthetase: acsA2 (HH1059_09480), acsA (HH1059_15310).
* 10-Formyltetrahydrofolate => 5,10-Methenyltetrahydrofolate. 5,10-Methenyltetrahydrofolate + H2O <=> 10-Formyltetrahydrofolate + H+ (R01655, EC 3.5.4.9). Catalysed by methylenetetrahydrofolate dehydrogenase (NADP+) / methenyltetrahydrofolate cyclohydrolase: folD (HH1059_05260).
* 5,10-Methenyltetrahydrofolate => 5,10-Methylenetetrahydrofolate. 5,10-Methylenetetrahydrofolate + NADP+ <=> 5,10-Methenyltetrahydrofolate + NADPH (R01220, EC 1.5.1.5). Catalysed by methylenetetrahydrofolate dehydrogenase (NADP+) / methenyltetrahydrofolate cyclohydrolase: folD.
* 5,10-Methylenetetrahydrofolate => 5-Methyltetrahydrofolate. 5-Methyltetrahydrofolate + NAD+ <=> 5,10-Methylenetetrahydrofolate + NADH + H+ (R07168, EC 1.5.1.54). Catalysed by methylenetetrahydrofolate reductase (NADH): metF (HH1059_14660).
* (S)-Malate <=> Pyruvate + CO2. (S)-Malate + NADP+ <=> Pyruvate + CO2 + NADPH + H+ (R00216, EC 1.1.1.40). Catalysed by malate dehydrogenase (oxaloacetate-decarboxylating)(NADP+): maeB (HH1059_24460).
* D-Ribose 5-phosphate <=> 5-Phospho-alpha-D-ribose 1-diphosphate. ATP + D-Ribose 5-phosphate <=> AMP + 5-Phospho-alpha-D-ribose 1-diphosphate (R01049, EC 2.7.6.1). Catalysed by ribose-phosphate pyrophosphokinase: prs (HH1059_24040).
* 2-Methylcitrate => (Z)-But-2-ene-1,2,3-tricarboxylate. 2-Methylcitrate <=> (Z)-But-2-ene-1,2,3-tricarboxylate + H2O (R04424, EC 4.2.1.79). Catalysed by 2-methylcitrate dehydratase: prpD (HH1059_24840).
* 2-Oxoglutarate => Succinyl-CoA. 2-Oxoglutarate + CoA + NAD+ <=> Succinyl-CoA + CO2 + NADH + H+ (R08549, EC 1.2.1.105). Catalysed by 2-oxoglutarate dehydrogenase E1 component: sucA; dihydrolipoyl dehydrogenase: lpdG, HH1059_19430, lpdA; 2-oxoglutarate dehydrogenase E2 component (dihydrolipoamide succinyltransferase): sucB.
* alpha-D-Glucose 6-phosphate <=> beta-D-Fructose 6-phosphate (R02740, EC 5.3.1.9). Catalysed by glucose-6-phosphate isomerase: pgi.
* L-Serine => Ammonia + Pyruvate. L-Serine <=> Pyruvate + Ammonia (R00220, EC 4.3.1.19). Catalysed by threonine dehydratase: ilvA1 (HH1059_00560).

Other genes on the map:
* prpB (HH1059_24860): methylisocitrate lyase [K03417; EC 4.1.3.30]

Modules complete in this genome:
* Serine biosynthesis, glycerate-3P => serine (M00020)
* Cysteine biosynthesis, serine => cysteine (M00021)
* Citrate cycle, first carbon oxidation, oxaloacetate => 2-oxoglutarate (M00010)
* Citrate cycle, second carbon oxidation, 2-oxoglutarate => oxaloacetate (M00011)
* Glyoxylate cycle (M00012)
* Glycolysis, core module involving three-carbon compounds (M00002)
* PRPP biosynthesis, ribose-5P => PRPP (M00005)
* Glycolysis (Embden-Meyerhof pathway), glucose => pyruvate (M00001)
* Pentose phosphate pathway, non-oxidative phase, fructose-6P => ribose-5P (M00007)
* Citrate cycle (TCA cycle, Krebs cycle) (M00009)
* Glycine cleavage system (M00621)
* Phosphate acetyltransferase-acetate kinase pathway, acetyl-CoA => acetate (M00579)
* CAM (Crassulacean acid metabolism), dark (M00168)
* Pyruvate oxidation, pyruvate => acetyl-CoA (M00307)
* Reductive pentose phosphate cycle (Calvin cycle) (M00165)
* Methylcitrate cycle (M00982)
